One subsystem of SRR9222209.asm1 (Gibbons-Lab/2021_microbiome_course_data), a genome-scale metabolic model of an organism or community that the file does not name: 3 reactions and 1 gene.
The model file names no subsystems; reactions are grouped by the subsystem or pathway that their identifiers have in BiGG, VMH, KEGG or MetaCyc, so a group may be only a fragment of its pathway.

1. GDOCBIK
   Adenosyl cobinamide + GTP ⇌ Adenosyl cobinamide phosphate + GDP + H+  (cytosol)

2. SAMU3
   S-Adenosyl-L-methionine + 7 H+ + Uroporphyrinogen III → S-Adenosyl-L-homocysteine + Precorrin-1  (cytosol)
   Genes: k141_75_23

3. ALMPC
   S-Adenosyl-L-methionine + Precorrin-1 → S-Adenosyl-L-homocysteine + Dihydrosirohydrochlorin + 8 H+  (cytosol)
   Genes: k141_75_23

Subsystem: Vitamin B12 and protoheme metabolism